De Novo Triacylglycerol Biosynthesis TG(14:0/18:2(9Z,12Z)/15:0) (SMP0016600, PW017475)

Organism: Homo sapiens
Category: Metabolite Pathway / Metabolic

Description
A triglyceride (TG, triacylglycerol, TAG, or triacylglyceride) is an ester derived from glycerol and three fatty acids. Triglycerides are the main constituents of body fat in humans and other animals, as well as vegetable fat. They are also present in the blood to enable the bidirectional transference of adipose fat and blood glucose from the liver, and are a major component of human skin oils. (Wikipedia) De novo biosynthesis of triglycerides is also known as the phosphatidic acid pathway, and it is mainly associated with the liver and adipose tissue. All membrane-localized enzymes are coloured dark green in the image. First, dihydroxyacetone phosphate (or glycerone phosphate) from glycolysis is used by the cytosolic enzyme glycerol-3-phosphate dehydrogenase [NAD(+)] to synthesize sn-glycerol 3-phosphate. Second, the mitochondrial outer membrane enzyme glycerol-3-phosphate acyltransferase esterifies an acyl-group to the sn-1 position of sn-glycerol 3-phosphate to form 1-acyl-sn-glycerol 3-phosphate (lysophosphatidic acid or LPA). The next three steps are localized to the endoplasmic reticulum membrane. The enzyme 1-acyl-sn-glycerol-3-phosphate acyltransferase converts LPA into phosphatidic acid (1,2-diacyl-sn-glycerol 3-phosphate) by esterifying an acyl-group to the sn-2 position of the glycerol backbone. Next, magnesium-dependent phosphatidate phosphatase catalyzes the conversion of phosphatidic acid into diacylglycerol. Last, the enzyme diacylglycerol O-acyltransferase synthesizes triacylglycerol from diacylglycerol and a fatty acyl-CoA.

Proteins
Glycerol-3-phosphate acyltransferase 1, mitochondrial (GPAM, Q9HCL2); Glycerol-3-phosphate dehydrogenase [NAD(+)], cytoplasmic (GPD1, P21695); 1-acyl-sn-glycerol-3-phosphate acyltransferase alpha (AGPAT1, Q99943); Diacylglycerol O-acyltransferase 1 (DGAT1, O75907); Phosphatidate phosphatase LPIN1 (LPIN1, Q14693)

Metabolites
Coenzyme A; DG(14:0/18:2(9Z,12Z)/0:0); Dihydroxyacetone phosphate; Glycerol 3-phosphate; Hydrogen Ion; LPA(14:0/0:0); Linoleoyl-CoA; NAD; NADH; PA(14:0/18:2(9Z,12Z)); Pentadecanoyl-CoA; Phosphate; TG(14:0/18:2(9Z,12Z)/15:0); Tetradecanoyl-CoA; Water

Reactions and transport
1. NADH + Dihydroxyacetone phosphate + Hydrogen Ion => NAD + Glycerol 3-phosphate; enzyme: Glycerol-3-phosphate dehydrogenase [NAD(+)], cytoplasmic (GPD1)
2. Tetradecanoyl-CoA + Glycerol 3-phosphate => Coenzyme A + LPA(14:0/0:0); enzyme: Glycerol-3-phosphate acyltransferase 1, mitochondrial (GPAM)
3. Linoleoyl-CoA + LPA(14:0/0:0) => Coenzyme A + PA(14:0/18:2(9Z,12Z)); enzyme: 1-acyl-sn-glycerol-3-phosphate acyltransferase alpha (AGPAT1)
4. Water + PA(14:0/18:2(9Z,12Z)) => DG(14:0/18:2(9Z,12Z)/0:0) + Phosphate; enzyme: Phosphatidate phosphatase LPIN1 (LPIN1)
5. DG(14:0/18:2(9Z,12Z)/0:0) + Pentadecanoyl-CoA => Coenzyme A + TG(14:0/18:2(9Z,12Z)/15:0); enzyme: Diacylglycerol O-acyltransferase 1 (DGAT1)

Linked pathways
Glycolysis via Dihydroxyacetone phosphate

References
PMID 18238778, PMID 21873652, PMID 16214399, PMID 8944226, PMID 24549054, PMID 7772607, PMID 14702039, PMID 17974005